Organism: Homo sapiens
Category: Metabolite Pathway / Metabolic

Summary:
A triglyceride (TG, triacylglycerol, TAG, or triacylglyceride) is an ester derived from glycerol and three fatty acids. Triglycerides are the main constituents of body fat in humans and other animals, as well as vegetable fat. They are also present in the blood to enable the bidirectional transference of adipose fat and blood glucose from the liver, and are a major component of human skin oils. (Wikipedia) De novo biosynthesis of triglycerides is also known as the phosphatidic acid pathway, and it is mainly associated with the liver and adipose tissue. All membrane-localized enzymes are coloured dark green in the image. First, dihydroxyacetone phosphate (or glycerone phosphate) from glycolysis is used by the cytosolic enzyme glycerol-3-phosphate dehydrogenase [NAD(+)] to synthesize sn-glycerol 3-phosphate. Second, the mitochondrial outer membrane enzyme glycerol-3-phosphate acyltransferase esterifies an acyl-group to the sn-1 position of sn-glycerol 3-phosphate to form 1-acyl-sn-glycerol 3-phosphate (lysophosphatidic acid or LPA). The next three steps are localized to the endoplasmic reticulum membrane. The enzyme 1-acyl-sn-glycerol-3-phosphate acyltransferase converts LPA into phosphatidic acid (1,2-diacyl-sn-glycerol 3-phosphate) by esterifying an acyl-group to the sn-2 position of the glycerol backbone. Next, magnesium-dependent phosphatidate phosphatase catalyzes the conversion of phosphatidic acid into diacylglycerol. Last, the enzyme diacylglycerol O-acyltransferase synthesizes triacylglycerol from diacylglycerol and a fatty acyl-CoA.

Reactions and transport:
1. NADH + Dihydroxyacetone phosphate + Hydrogen Ion => NAD + Glycerol 3-phosphate; enzyme: Glycerol-3-phosphate dehydrogenase [NAD(+)], cytoplasmic (GPD1)
2. Dihomo-gamma-Linolenoyl-CoA + Glycerol 3-phosphate => Coenzyme A + LPA(20:3(8Z,11Z,14Z)/0:0); enzyme: Glycerol-3-phosphate acyltransferase 1, mitochondrial (GPAM)
3. Meadoyl-CoA + LPA(20:3(8Z,11Z,14Z)/0:0) => Coenzyme A + PA(20:3(8Z,11Z,14Z)/20:3(5Z,8Z,11Z)); enzyme: 1-acyl-sn-glycerol-3-phosphate acyltransferase alpha (AGPAT1)
4. Water + PA(20:3(8Z,11Z,14Z)/20:3(5Z,8Z,11Z)) => DG(20:3(8Z,11Z,14Z)/20:3(5Z,8Z,11Z)/0:0) + Phosphate; enzyme: Phosphatidate phosphatase LPIN1 (LPIN1)
5. DG(20:3(8Z,11Z,14Z)/20:3(5Z,8Z,11Z)/0:0) + Docosadienoyl-CoA => Coenzyme A + TG(20:3(8Z,11Z,14Z)/20:3(5Z,8Z,11Z)/22:2(13Z,16Z)); enzyme: Diacylglycerol O-acyltransferase 1 (DGAT1)

Linked pathways:
Glycolysis via Dihydroxyacetone phosphate

Proteins:
Glycerol-3-phosphate acyltransferase 1, mitochondrial (GPAM, Q9HCL2); Glycerol-3-phosphate dehydrogenase [NAD(+)], cytoplasmic (GPD1, P21695); 1-acyl-sn-glycerol-3-phosphate acyltransferase alpha (AGPAT1, Q99943); Diacylglycerol O-acyltransferase 1 (DGAT1, O75907); Phosphatidate phosphatase LPIN1 (LPIN1, Q14693)

Metabolites:
Coenzyme A; DG(20:3(8Z,11Z,14Z)/20:3(5Z,8Z,11Z)/0:0); Dihomo-gamma-Linolenoyl-CoA; Dihydroxyacetone phosphate; Docosadienoyl-CoA; Glycerol 3-phosphate; Hydrogen Ion; LPA(20:3(8Z,11Z,14Z)/0:0); Meadoyl-CoA; NAD; NADH; PA(20:3(8Z,11Z,14Z)/20:3(5Z,8Z,11Z)); Phosphate; TG(20:3(8Z,11Z,14Z)/20:3(5Z,8Z,11Z)/22:2(13Z,16Z)); Water

References:
PMID 18238778, PMID 21873652, PMID 16214399, PMID 8944226, PMID 24549054, PMID 7772607, PMID 14702039, PMID 17974005

Pathway: De Novo Triacylglycerol Biosynthesis TG(20:3(8Z,11Z,14Z)/20:3(5Z,8Z,11Z)/22:2(13Z,16Z)) (SMP0035115, PW036017)